One subsystem of iRJ1321_auto (pwendering/respiration_modelling), a genome-scale metabolic model of an organism or community that the file does not name: 15 reactions and 25 genes.

1. medium-chain acyl-CoA dehydrogenase, EC 1.3.8.7
   decanoyl-CoA + Electron-transfer flavoprotein <-> Reduced electron-transfer flavoprotein + (2E)-Decenoyl-CoA  (cytoplasm)
   Genes: (Naga_100081g20) or (Naga_100077g15) or (Naga_100407g1) or (Naga_100002g172) or (Naga_100017g26) or (Naga_100050g13) or (Naga_100096g20)

2. short-chain-enoyl-CoA hydratase, EC 4.2.1.150
   (S)-3-Hydroxybutanoyl-CoA <-> H2O + Crotonyl-CoA  (mitochondrion)
   Genes: (Naga_100006g32) or (Naga_100006g36) or (Naga_100001g38) or (Naga_100268g10) or (Naga_100196g7) or (Naga_100113g7) or (Naga_100034g21) or (Naga_100220g12) or (Naga_100466g3)

3. short-chain acyl-CoA dehydrogenase, EC 1.3.8.1
   Reduced electron-transfer flavoprotein + Crotonyl-CoA -> Electron-transfer flavoprotein + Butanoyl-CoA  (mitochondrion)
   Genes: Naga_100707g2 or Naga_100096g20 or Naga_100407g1

4. medium-chain acyl-CoA dehydrogenase, EC 1.3.8.7
   Electron-transfer flavoprotein + decanoyl-CoA <-> Reduced electron-transfer flavoprotein + (2E)-Decenoyl-CoA  (mitochondrion)
   Genes: (Naga_100081g20) or (Naga_100077g15) or (Naga_100407g1) or (Naga_100002g172) or (Naga_100017g26) or (Naga_100050g13) or (Naga_100096g20)

5. 3-hydroxyacyl-coa dehydrogenase, EC 1.1.1.35
   NAD+ + (S)-3-Hydroxybutanoyl-CoA <-> H+ + Reduced nicotinamide adenine dinucleotide + Acetoacetyl coenzyme A  (cytoplasm)
   Genes: (Naga_100268g10) or (Naga_100078g17) or (Naga_100116g18) or (Naga_100713g1) or (Naga_100466g3)

6. 3-hydroxyacyl-coa dehydrogenase, EC 1.1.1.35
   NAD+ + (S)-3-Hydroxybutanoyl-CoA <-> H+ + Reduced nicotinamide adenine dinucleotide + Acetoacetyl coenzyme A  (mitochondrion)
   Genes: (Naga_100268g10) or (Naga_100078g17) or (Naga_100116g18) or (Naga_100713g1) or (Naga_100466g3)

7. acetyl-coa c-acetyltransferase, EC 2.3.1.9
   2 Acetyl coenzyme A <-> CoA + Acetoacetyl coenzyme A  (mitochondrion)
   Genes: (Naga_100042g8) or (Naga_100746g2)

8. long-chain-fatty-acid-[acyl-carrier-protein] ligase (14:0), EC 6.2.1.20
   Adenosine 5-triphosphate + Acyl-carrier protein + Tetradecanoate -> Diphosphate + Adenosine 5-monophosphate + Myristoyl-[acyl-carrier protein]  (chloroplast)

9. unspecific monooxygenase, EC 1.14.14.1
   Oxygen + n-acetyl-5-methoxy-tryptamine + Reduced flavoprotein -> H2O + N-Acetylserotonin + Oxidized flavoprotein + Formaldehyde  (chloroplast)
   Genes: (Naga_100403g3) or (Naga_100003g163)

10. acyl-CoA oxidase, EC 1.3.3.6
   Oxygen + OPC8-CoA -> Hydrogen peroxide + OPC8-trans-2-enoyl-CoA  (mitochondrion)
   Genes: (Naga_100026g60) or (Naga_100077g15)

11. acyl-CoA oxidase, EC 1.3.3.6
   Oxygen + OPC6-CoA -> Hydrogen peroxide + OPC6-trans-2-enoyl-CoA  (mitochondrion)
   Genes: (Naga_100026g60) or (Naga_100077g15)

12. acyl-CoA oxidase, EC 1.3.3.6
   Oxygen + OPC4-CoA -> Hydrogen peroxide + OPC4-trans-2-enoyl-CoA  (mitochondrion)
   Genes: (Naga_100026g60) or (Naga_100077g15)

13. unspecific monooxygenase, EC 1.14.14.1
   Oxygen + Reduced flavoprotein + 1,5-anhydro-D-mannitol -> H2O + D-Mannose + Oxidized flavoprotein  (chloroplast)
   Genes: (Naga_100403g3) or (Naga_100003g163)

14. acetyl-coa c-acetyltransferase, EC 2.3.1.9
   CoA + 2-Methylacetoacetyl-CoA <-> Acetyl coenzyme A + Propionyl-CoA  (cytoplasm)
   Genes: (Naga_100042g8) or (Naga_100746g2)

15. acetyl-coa c-acetyltransferase, EC 2.3.1.9
   CoA + 2-Methylacetoacetyl-CoA <-> Acetyl coenzyme A + Propionyl-CoA  (mitochondrion)
   Genes: (Naga_100042g8) or (Naga_100746g2)

Genes: Naga_100081g20, Naga_100077g15, Naga_100407g1, Naga_100002g172, Naga_100017g26, Naga_100050g13, Naga_100096g20, Naga_100006g32, Naga_100006g36, Naga_100001g38, Naga_100268g10, Naga_100196g7, Naga_100113g7, Naga_100034g21, Naga_100220g12, Naga_100466g3, Naga_100078g17, Naga_100116g18, Naga_100713g1, Naga_100042g8, Naga_100746g2, Naga_100707g2, Naga_100403g3, Naga_100003g163, Naga_100026g60

Subsystem: Lipid metabolism: Fatty acid degradation